1631871.0 (lanl/friendlyNets): Amino sugar and nucleotide sugar metabolism
Organism: Weissella thailandensis
11 reactions and 8 genes.
The model file names no subsystems; reactions are grouped by the subsystem or pathway that their identifiers have in BiGG, VMH, KEGG or MetaCyc, so a group may be only a fragment of its pathway.

1. N-acetylmuramate 6-phosphate hydro-lyase (N-acetyl-D-glucosamine 6-phosphate forming), EC 4.2.1.126
   MurNAc 6-phosphate + H2O ⇌ D-Lactate + H+ + N-Acetyl-D-glucosamine 6-phosphate  (cytosol)
   Genes: WP_075268944.1

2. N-Acetyl-D-glucosamine-6-phosphate amidohydrolase, EC 3.5.1.25
   N-Acetyl-D-glucosamine 6-phosphate + H2O ⇌ Acetate + D-Glucosamine phosphate  (cytosol)
   Genes: WP_075269080.1

3. D-glucosamine-6-phosphate aminohydrolase (ketol isomerizing), EC 3.5.99.6
   H2O + D-Glucosamine phosphate → NH3 + D-fructose-6-phosphate  (cytosol)
   Genes: WP_075270086.1

4. D-Glucosamine 1-phosphate 1,6-phosphomutase, EC 5.4.2.10
   D-Glucosamine1-phosphate ⇌ D-Glucosamine phosphate  (cytosol)
   Genes: WP_075269252.1

5. N-Acetyl-D-glucosamine 6-phosphate 2-epimerase, EC 5.1.3.9
   N-Acetyl-D-glucosamine 6-phosphate ⇌ N-Acetylmannosamine 6-phosphate  (cytosol)
   Genes: WP_075270509.1

6. UDP-N-acetylmuramate:NADP+ oxidoreductase, EC 1.1.1.158, 1.3.1.98
   NADP + UDP-MurNAc ⇌ UDP-N-acetylglucosamine enolpyruvate + NADPH + H+  (cytosol)
   Genes: WP_075269248.1

7. Acetyl-CoA:D-glucosamine-1-phosphate N-acetyltransferase, EC 2.3.1.157
   D-Glucosamine1-phosphate + Acetyl-CoA → N-Acetyl-D-glucosamine1-phosphate + CoA + H+  (cytosol)
   Genes: WP_075268978.1 and WP_075268978.1

8. UTP:N-acetyl-alpha-D-glucosamine-1-phosphate uridylyltransferase, EC 2.7.7.23
   UTP + N-Acetyl-D-glucosamine1-phosphate → PPi + UDP-N-acetylglucosamine  (cytosol)
   Genes: WP_075268978.1 and WP_075268978.1

9. Phosphoenolpyruvate:UDP-N-acetyl-D-glucosamine 1-carboxyvinyl-transferase, EC 2.5.1.7
   UDP-N-acetylglucosamine + Phosphoenolpyruvate → Phosphate + UDP-N-acetylglucosamine enolpyruvate  (cytosol)
   Genes: WP_075269006.1

10. UDP-N-acetyl-D-glucosamine 4-epimerase, EC 5.1.3.2, 5.1.3.7
   UDP-N-acetylglucosamine → UDP-N-acetyl-D-galactosamine  (cytosol)

11. UDP-N-acetyl-D-glucosamine 2-epimerase, EC 5.1.3.14
   UDP-N-acetylglucosamine → UDP-N-acetyl-D-mannosamine  (cytosol)

Genes: WP_075269080.1, WP_075268944.1, WP_075270086.1, WP_075270509.1, WP_075269248.1, WP_075269006.1, WP_075268978.1, WP_075269252.1